A KEGG organism pathway
Organism: Panulirus ornatus (ornate spiny lobster) (Eukaryotes > Animals > other Arthropods > Crustaceans)
Projected from a reference pathway through KEGG orthologs, so not all of it need apply to this organism.
Only part of this genome's gene assignments is listed here. (part 6 of 9)

Further reactions:
  Glycine <=> L-2-Amino-3-oxobutanoic acid. Acetyl-CoA + Glycine <=> CoA + L-2-Amino-3-oxobutanoic acid (R00371, EC 2.3.1.29). Catalysed by glycine C-acetyltransferase: Gcat (139753829).
  L-Threonine <=> L-2-Amino-3-oxobutanoic acid. L-Threonine + NAD+ <=> L-2-Amino-3-oxobutanoic acid + NADH + H+ (R01465, EC 1.1.1.103). Catalysed by threonine 3-dehydrogenase: Tdh (139761421).
  D-Aspartate <=> Oxaloacetate. D-Aspartate + H2O + Oxygen <=> Oxaloacetate + Ammonia + Hydrogen peroxide (R00359, EC 1.4.3.1). Catalysed by D-aspartate oxidase: Daao1 (139749406).
  Acetate <=> Acetyl adenylate. ATP + Acetate <=> Diphosphate + Acetyl adenylate (R00316, EC 6.2.1.1). Catalysed by acetyl-CoA synthetase: AcCoAS, 139754236.
  Acetyl adenylate <=> Acetyl-CoA. Acetyl adenylate + CoA <=> AMP + Acetyl-CoA (R00236, EC 6.2.1.1). Catalysed by acetyl-CoA synthetase: AcCoAS, 139754236.
  Acetaldehyde <=> Acetate. Acetaldehyde + NAD+ + H2O <=> Acetate + NADH + H+ (R00710, EC 1.2.1.3). Catalysed by aldehyde dehydrogenase (NAD+): 139764859, Aldh; aldehyde dehydrogenase family 9 member A1: 139759889; aldehyde dehydrogenase family 7 member A1: Aldh7A1.
  Acetaldehyde <=> Acetate. Acetaldehyde + NADP+ + H2O <=> Acetate + NADPH + H+ (R00711, EC 1.2.1.5). Catalysed by aldehyde dehydrogenase (NAD(P)+): 139746628, 139756006.
  Acetyl phosphate <=> Acetate. Acetyl phosphate + H2O <=> Acetate + Orthophosphate (R00317, EC 3.6.1.7). Catalysed by acylphosphatase: 139749855.
  Pyruvate <=> Acetyl-CoA. Pyruvate + CoA + NAD+ <=> Acetyl-CoA + CO2 + NADH + H+ (R00209, EC 1.2.1.104). Catalysed by pyruvate dehydrogenase E1 component subunit alpha: 139746587; pyruvate dehydrogenase E1 component subunit beta: Pdhb (139752102); dihydrolipoyl dehydrogenase: 139760784; pyruvate dehydrogenase E2 component (dihydrolipoyllysine-residue acetyltransferase): 139762427, muc (139764827).
  Pyruvate <=> (S)-Lactate. (S)-Lactate + NAD+ <=> Pyruvate + NADH + H+ (R00703, EC 1.1.1.27). Catalysed by L-lactate dehydrogenase: Ldh (139754182).
  Pyruvate <=> L-Cysteine. L-Cysteine + H2O <=> Hydrogen sulfide + Pyruvate + Ammonia (R00782, EC 4.4.1.1, 4.4.1.13). Catalysed by kynurenine---oxoglutarate transaminase / cysteine-S-conjugate beta-lyase / glutamine---phenylpyruvate transaminase: Kyat; cystathionine gamma-lyase: 139762482.
  L-Cystine <=> Thiocysteine. L-Cystine + H2O <=> Pyruvate + Ammonia + Thiocysteine (R02408, EC 4.4.1.1, 4.4.1.13). Catalysed by kynurenine---oxoglutarate transaminase / cysteine-S-conjugate beta-lyase / glutamine---phenylpyruvate transaminase: Kyat; cystathionine gamma-lyase: 139762482.
  L-Cysteate <=> 3-Sulfopyruvate. L-Cysteate + 2-Oxoglutarate <=> 3-Sulfopyruvate + L-Glutamate (R02433, EC 2.6.1.1). Catalysed by aspartate aminotransferase, cytoplasmic: Got1; aspartate aminotransferase, mitochondrial: Got2.
  Mercaptopyruvate <=> L-Cysteine. L-Cysteine + 2-Oxoglutarate <=> Mercaptopyruvate + L-Glutamate (R00895, EC 2.6.1.3). Catalysed by cysteine transaminase: Cisd2 (139750233).
  3-Sulfinylpyruvate <=> 3-Sulfino-L-alanine. 3-Sulfino-L-alanine + 2-Oxoglutarate <=> 3-Sulfinylpyruvate + L-Glutamate (R02619, EC 2.6.1.1). Catalysed by aspartate aminotransferase, cytoplasmic: Got1; aspartate aminotransferase, mitochondrial: Got2.
  3-Sulfino-L-alanine <=> L-Cysteine. L-Cysteine + Oxygen <=> 3-Sulfino-L-alanine (R00893, EC 1.13.11.20). Catalysed by cysteine dioxygenase: 139767226.
  L-Cysteine + [Enzyme]-cysteine <=> [Enzyme]-S-sulfanylcysteine. [Enzyme]-cysteine + L-Cysteine <=> [Enzyme]-S-sulfanylcysteine + L-Alanine (R07460, EC 2.8.1.7). Catalysed by cysteine desulfurase: 139750806.
  3-Sulfino-L-alanine <=> Hypotaurine. 3-Sulfino-L-alanine <=> Hypotaurine + CO2 (R02466, EC 4.1.1.15). Catalysed by glutamate decarboxylase: Gad1.
  Taurine <=> L-Cysteate. L-Cysteate <=> Taurine + CO2 (R01682, EC 4.1.1.15). Catalysed by glutamate decarboxylase: Gad1.
  Mercaptopyruvate <=> L-Cysteine. L-Cysteine + 2-Oxoglutarate <=> Mercaptopyruvate + Glutamate (R00896, EC 2.6.1.1). Catalysed by aspartate aminotransferase, cytoplasmic: Got1; aspartate aminotransferase, mitochondrial: Got2.
  Phosphoenolpyruvate <=> Pyruvate. Nucleoside triphosphate + Pyruvate <=> NDP + Phosphoenolpyruvate (R02320, EC 2.7.1.40). Catalysed by pyruvate kinase: 139746480.
  2-Oxoglutarate <=> Succinyl-CoA. 2-Oxoglutarate + CoA + NAD+ <=> Succinyl-CoA + CO2 + NADH + H+ (R08549, EC 1.2.1.105). Catalysed by 2-oxoglutarate dehydrogenase E1 component: Ogdh; dihydrolipoyl dehydrogenase: 139760784; 2-oxoglutarate dehydrogenase E2 component (dihydrolipoamide succinyltransferase): 139751631.
  D-Glutamate <=> D-Glutamine. D-Glutamine + H2O <=> D-Glutamate + Ammonia (R01579, EC 3.5.1.2). Catalysed by glutaminase: 139749157.
  Desmosterol <=> Cholesterol. Cholesterol + NADP+ <=> Desmosterol + H+ + NADPH (R01457, EC 1.3.1.72). Catalysed by Delta24-sterol reductase: 139755384, 139760359.
  7-Dehydrodesmosterol <=> 7-Dehydrocholesterol. 7-Dehydrodesmosterol + NADPH + H+ <=> 7-Dehydrocholesterol + NADP+ (R07507, EC 1.3.1.72). Catalysed by Delta24-sterol reductase: 139755384, 139760359.
  Lathosterol <=> 5alpha-Cholesta-7,24-dien-3beta-ol. Lathosterol + NADP+ <=> 5alpha-Cholesta-7,24-dien-3beta-ol + NADPH + H+ (R05703, EC 1.3.1.72). Catalysed by Delta24-sterol reductase: 139755384, 139760359.
  2-Methylpropanoyl-CoA <=> 2-Methylprop-2-enoyl-CoA. 2-Methylpropanoyl-CoA + Acceptor <=> 2-Methylprop-2-enoyl-CoA + Reduced acceptor (R02661, EC 1.3.8.1, 1.3.8.5, 1.3.8.7, 1.3.99.-). Catalysed by butyryl-CoA dehydrogenase: Arc42; acyl-CoA dehydrogenase: Mcad; short-chain 2-methylacyl-CoA dehydrogenase: 139759613; isobutyryl-CoA dehydrogenase: 139754088.
  2-Methylprop-2-enoyl-CoA <=> (S)-3-Hydroxyisobutyryl-CoA. 2-Methylprop-2-enoyl-CoA + H2O <=> (S)-3-Hydroxyisobutyryl-CoA (R04224, EC 4.2.1.17). Catalysed by enoyl-CoA hydratase: Echs1.
  (S)-3-Hydroxyisobutyryl-CoA <=> (S)-3-Hydroxyisobutyrate. (S)-3-Hydroxyisobutyryl-CoA + H2O <=> CoA + (S)-3-Hydroxyisobutyrate (R05064, EC 3.1.2.4). Catalysed by 3-hydroxyisobutyryl-CoA hydrolase: Hibch.
  (S)-3-Hydroxyisobutyrate <=> (S)-Methylmalonate semialdehyde. (S)-3-Hydroxyisobutyrate + NAD+ <=> (S)-Methylmalonate semialdehyde + NADH + H+ (R05066, EC 1.1.1.31). Catalysed by 3-hydroxyisobutyrate dehydrogenase: 139746959.
  (S)-Methylmalonate semialdehyde <=> Propanoyl-CoA. (S)-Methylmalonate semialdehyde + CoA + NAD+ <=> Propanoyl-CoA + CO2 + NADH + H+ (R00935, EC 1.2.1.27). Catalysed by malonate-semialdehyde dehydrogenase (acetylating) / methylmalonate-semialdehyde dehydrogenase: 139765246.
  (S)-Methylmalonate semialdehyde <=> Methylmalonate. (S)-Methylmalonate semialdehyde + NAD+ + H2O <=> Methylmalonate + NADH + H+ (R03869, EC 1.2.1.3). Catalysed by aldehyde dehydrogenase (NAD+): 139764859, Aldh; aldehyde dehydrogenase family 9 member A1: 139759889; aldehyde dehydrogenase family 7 member A1: Aldh7A1.
  (S)-Methylmalonate semialdehyde <=> L-3-Aminoisobutanoate. L-3-Aminoisobutanoate + 2-Oxoglutarate <=> (S)-Methylmalonate semialdehyde + L-Glutamate (R04188, EC 2.6.1.22). Catalysed by 4-aminobutyrate aminotransferase / (S)-3-amino-2-methylpropionate transaminase: Gabat.
  2-Methylpropanoyl-CoA <=> [Dihydrolipoyllysine-residue (2-methylpropanoyl)transferase] S-(2-methylpropanoyl)dihydrolipoyllysine. 2-Methylpropanoyl-CoA + Enzyme N6-(dihydrolipoyl)lysine <=> CoA + [Dihydrolipoyllysine-residue (2-methylpropanoyl)transferase] S-(2-methylpropanoyl)dihydrolipoyllysine (R02662, EC 2.3.1.168). Catalysed by 2-oxoisovalerate dehydrogenase E2 component (dihydrolipoyl transacylase): Dbct.
  (9Z,12Z,15Z)-Octadecatrienoic acid <=> Phosphatidylcholine. Phosphatidylcholine + H2O <=> 1-Acyl-sn-glycero-3-phosphocholine + (9Z,12Z,15Z)-Octadecatrienoic acid (R07859, EC 3.1.1.4). Catalysed by secretory phospholipase A2: 139745670; cytosolic phospholipase A2: 139765849; calcium-independent phospholipase A2: iPLA2-VIA (139745799), 139753646.
  Phosphatidylcholine <=> Phosphatidate. Phosphatidylcholine + H2O <=> Phosphatidate + Choline (R01310, EC 3.1.4.4). Catalysed by phospholipase D1/2: 139746301, 139755296, 139766858; phospholipase D3/4: 139758197.
  Phosphatidylcholine <=> Phosphatidylserine. Phosphatidylcholine + L-Serine <=> Phosphatidylserine + Choline (R07377). Catalysed by phosphatidylserine synthase 1: Pss (139754762).
  Phenylpyruvate <=> 2-Hydroxy-3-phenylpropenoate (R01378, EC 5.3.2.1). Catalysed by phenylpyruvate tautomerase: 139764296.
  Phenylacetic acid <=> Phenylacetaldehyde. Phenylacetaldehyde + NAD+ + H2O <=> Phenylacetic acid + NADH + H+ (R02536, EC 1.2.1.5). Catalysed by aldehyde dehydrogenase (NAD(P)+): 139746628, 139756006.
  Phenylacetic acid <=> Phenylacetaldehyde. Phenylacetaldehyde + NADP+ + H2O <=> Phenylacetic acid + NADPH + H+ (R02537, EC 1.2.1.5). Catalysed by aldehyde dehydrogenase (NAD(P)+): 139746628, 139756006.
  3-Fumarylpyruvate <=> Fumarate + Pyruvate. 3-Fumarylpyruvate + H2O <=> Fumarate + Pyruvate (R01085, EC 3.7.1.5). Catalysed by acylpyruvate hydrolase: 139758478.
  L-Phenylalanine <=> Phenethylamine. L-Phenylalanine <=> Phenethylamine + CO2 (R00699, EC 4.1.1.28). Catalysed by aromatic-L-amino-acid/L-tryptophan decarboxylase: Ddc.
  L-Phenylalanine <=> L-Tyrosine. Tetrahydrobiopterin + L-Phenylalanine + Oxygen <=> Dihydrobiopterin + L-Tyrosine + H2O (R01795, EC 1.14.16.1). Catalysed by phenylalanine-4-hydroxylase: Hn (139752809).
  3-(4-Hydroxyphenyl)pyruvate <=> 2-Hydroxy-3-(4-hydroxyphenyl)propenoate (R03342, EC 5.3.2.1). Catalysed by phenylpyruvate tautomerase: 139764296.
  4-Hydroxyphenylacetaldehyde <=> 4-Hydroxyphenylacetate. 4-Hydroxyphenylacetaldehyde + NAD+ + H2O <=> 4-Hydroxyphenylacetate + NADH + H+ (R02695, EC 1.2.1.5). Catalysed by aldehyde dehydrogenase (NAD(P)+): 139746628, 139756006.
  4-Hydroxyphenylacetaldehyde <=> 4-Hydroxyphenylacetate. 4-Hydroxyphenylacetaldehyde + NADP+ + H2O <=> 4-Hydroxyphenylacetate + NADPH + H+ (R02697, EC 1.2.1.5). Catalysed by aldehyde dehydrogenase (NAD(P)+): 139746628, 139756006.
  Caffeate <=> Caffeoyl-CoA. ATP + Caffeate + CoA <=> AMP + Diphosphate + Caffeoyl-CoA (R01943, EC 6.2.1.12). Catalysed by 4-coumarate--CoA ligase: 139766198.
  Ferulate <=> Feruloyl-CoA. ATP + Ferulate + CoA <=> AMP + Diphosphate + Feruloyl-CoA (R02194, EC 6.2.1.12). Catalysed by 4-coumarate--CoA ligase: 139766198.
  Sinapate <=> Sinapoyl-CoA. ATP + Sinapate + CoA <=> AMP + Diphosphate + Sinapoyl-CoA (R02221, EC 6.2.1.12). Catalysed by 4-coumarate--CoA ligase: 139766198.
  5-Hydroxyferulic acid <=> 5-Hydroxyferuloyl-CoA. 5-Hydroxyferulic acid + CoA + ATP <=> 5-Hydroxyferuloyl-CoA + AMP + Diphosphate (R06583, EC 6.2.1.12). Catalysed by 4-coumarate--CoA ligase: 139766198.
  4-Coumaryl alcohol <=> p-Hydroxyphenyl lignin (R04007, EC 1.11.1.7). Catalysed by peroxiredoxin 6: Prx6a (139766674).
  Coniferyl alcohol <=> Guaiacyl lignin (R02596, EC 1.11.1.7). Catalysed by peroxiredoxin 6: Prx6a.
  Sinapyl alcohol <=> Syringyl lignin (R03919, EC 1.11.1.7). Catalysed by peroxiredoxin 6: Prx6a.
  D-Ribulose 5-phosphate <=> D-Ribulose. ATP + D-Ribulose <=> ADP + D-Ribulose 5-phosphate (R01526, EC 2.7.1.47). Catalysed by D-ribulokinase: 139754624.
  GTP <=> GMP. GTP + H2O <=> GMP + Diphosphate (R00426, EC 3.6.1.9). Catalysed by ectonucleotide pyrophosphatase/phosphodiesterase family member 1/3: 139759181, 139763852.
  GMP <=> GDP. GDP + H2O <=> GMP + Orthophosphate (R00328, EC 3.6.1.6). Catalysed by ectonucleoside triphosphate diphosphohydrolase 5/6: 139761433; soluble calcium-activated nucleotidase 1: 139753266.
  Guanosine 3'-diphosphate 5'-triphosphate <=> Guanosine 3',5'-bis(diphosphate). Guanosine 3'-diphosphate 5'-triphosphate + H2O <=> Guanosine 3',5'-bis(diphosphate) + Orthophosphate (R03409, EC 3.6.1.11). Catalysed by exopolyphosphatase: pn (139753608).
  Guanosine 3',5'-bis(diphosphate) <=> GDP. Guanosine 3',5'-bis(diphosphate) + H2O <=> GDP + Diphosphate (R00336, EC 3.1.7.2). Catalysed by guanosine-3',5'-bis(diphosphate) 3'-pyrophosphohydrolase: Mesh1 (139762713).
  GDP <=> GTP. GTP + Pyruvate <=> GDP + Phosphoenolpyruvate (R00430, EC 2.7.1.40). Catalysed by pyruvate kinase: 139746480.
  GTP <=> 3',5'-Cyclic GMP. GTP <=> 3',5'-Cyclic GMP + Diphosphate (R00434, EC 4.6.1.1, 4.6.1.2). Catalysed by adenylate cyclase: 139764548; guanylate cyclase, other: 139765794; adenylate cyclase 1: 139750214; adenylate cyclase 2: 139748349; adenylate cyclase 3: Ac3 (139764828); adenylate cyclase 5: 139746556; adenylate cyclase 9: Ac13E (139753674); guanylate cyclase soluble subunit alpha: Gycalpha99B (139752912); guanylate cyclase soluble subunit beta: Gycbeta100B (139752914); guanylate cyclase 2F: 139758691; atrial natriuretic peptide receptor 1: 139760255.
  3',5'-Cyclic GMP <=> GMP. 3',5'-Cyclic GMP + H2O <=> GMP (R01234, EC 3.1.4.17, 3.1.4.35). Catalysed by dual 3',5'-cyclic-AMP and -GMP phosphodiesterase 11: 139753804, Pde11 (139766414); calcium/calmodulin-dependent 3',5'-cyclic nucleotide phosphodiesterase: 139754527; retinal rod rhodopsin-sensitive cGMP 3',5'-cyclic phosphodiesterase subunit delta: PrBP (139755164); high affinity cGMP-specific 3',5'-cyclic phosphodiesterase 9: Pde9 (139767390); cGMP-specific 3',5'-cyclic phosphodiesterase, invertebrate: Pde6 (139763284); cGMP-dependent 3',5'-cyclic phosphodiesterase: 139763972; cAMP and cAMP-inhibited cGMP 3',5'-cyclic phosphodiesterase 10: 139760814; cGMP-inhibited 3',5'-cyclic phosphodiesterase A: 139763285.
  Guanine <=> GMP. GMP + Diphosphate <=> Guanine + 5-Phospho-alpha-D-ribose 1-diphosphate (R01229, EC 2.4.2.8). Catalysed by hypoxanthine phosphoribosyltransferase: 139755510.
  Xanthine <=> Xanthosine 5'-phosphate. Xanthosine 5'-phosphate + Diphosphate <=> Xanthine + 5-Phospho-alpha-D-ribose 1-diphosphate (R02142, EC 2.4.2.8). Catalysed by hypoxanthine phosphoribosyltransferase: 139755510.
  Xanthosine 5'-phosphate <=> Xanthosine. Xanthosine 5'-phosphate + H2O <=> Xanthosine + Orthophosphate (R02719, EC 3.1.3.5). Catalysed by 5'-nucleotidase: Nt5b; 5'-nucleotidase: 139767460.
  Xanthosine <=> Xanthine. Xanthosine + Orthophosphate <=> Xanthine + alpha-D-Ribose 1-phosphate (R02297, EC 2.4.2.1). Catalysed by purine-nucleoside phosphorylase: 139762897.
  1,7-Dimethylxanthine <=> 1,7-Dimethyluric acid. 1,7-Dimethylxanthine + Oxygen + H2O <=> 1,7-Dimethyluric acid + Hydrogen peroxide (R07977, EC 1.17.3.2). Catalysed by xanthine dehydrogenase/oxidase: ry, 139757464.
  dGTP <=> dGMP. dGTP + H2O <=> dGMP + Diphosphate (R01855, EC 3.6.1.-). Catalysed by XTP/dITP diphosphohydrolase: 139758977.
  Deoxyguanosine <=> dGMP. ATP + Deoxyguanosine <=> ADP + dGMP (R01967, EC 2.7.1.145). Catalysed by deoxynucleoside kinase: 139765066.
  Deoxyguanosine <=> dGMP. dGMP + H2O <=> Deoxyguanosine + Orthophosphate (R01968, EC 3.1.3.5, 3.1.3.89). Catalysed by 5'-nucleotidase: Nt5b; 5'-deoxynucleotidase: 139760190; 5'-nucleotidase: 139767460.
  Deoxyguanosine <=> Guanine. Deoxyguanosine + Orthophosphate <=> Guanine + 2-Deoxy-D-ribose 1-phosphate (R01969, EC 2.4.2.1). Catalysed by purine-nucleoside phosphorylase: 139762897.
  Dihydrofolate <=> Folate. Dihydrofolate + NAD+ <=> Folate + NADH + H+ (R02235, EC 1.5.1.3). Catalysed by dihydrofolate reductase: Dhfr.
  Folate <=> Tetrahydrofolate. Tetrahydrofolate + 2 NAD+ <=> Folate + 2 NADH + 2 H+ (R00937, EC 1.5.1.3). Catalysed by dihydrofolate reductase: Dhfr.
  Tetrahydrofolate <=> 10-Formyltetrahydrofolate. 10-Formyltetrahydrofolate + NADP+ + H2O <=> Tetrahydrofolate + CO2 + NADPH + H+ (R00941, EC 1.5.1.6). Catalysed by formyltetrahydrofolate dehydrogenase: 139754740.
  5,10-Methylenetetrahydrofolate <=> 5-Methyltetrahydrofolate. 5-Methyltetrahydrofolate + NADP+ <=> 5,10-Methylenetetrahydrofolate + NADPH + H+ (R01224, EC 1.5.1.53). Catalysed by methylenetetrahydrofolate reductase (NADPH): 139767199.
  Tetrahydrofolate <=> Folinic acid. Folinic acid + L-Glutamate <=> Tetrahydrofolate + N-Formyl-L-glutamate (R03189, EC 2.1.2.5). Catalysed by glutamate formiminotransferase / formiminotetrahydrofolate cyclodeaminase: 139765968.
  Folinic acid <=> 5,10-Methenyltetrahydrofolate. ATP + Folinic acid + H+ <=> ADP + Orthophosphate + 5,10-Methenyltetrahydrofolate (R02301, EC 6.3.3.2). Catalysed by 5-formyltetrahydrofolate cyclo-ligase: Mthfs (139753165).
  5,10-Methenyltetrahydrofolate <=> 5-Formiminotetrahydrofolate. 5-Formiminotetrahydrofolate + H+ <=> 5,10-Methenyltetrahydrofolate + Ammonia (R02302, EC 4.3.1.4). Catalysed by glutamate formiminotransferase / formiminotetrahydrofolate cyclodeaminase: 139765968.
  Tetrahydrofolate <=> 10-Formyltetrahydrofolate. L-Methionyl-tRNA + 10-Formyltetrahydrofolate <=> Tetrahydrofolate + N-Formylmethionyl-tRNA (R03940, EC 2.1.2.9). Catalysed by methionyl-tRNA formyltransferase: 139762760.
  Tetrahydrofolate <=> 5,10-Methenyltetrahydrofolate. 5'-Phosphoribosylglycinamide + 5,10-Methenyltetrahydrofolate + H2O <=> 5'-Phosphoribosyl-N-formylglycinamide + Tetrahydrofolate (R04326, EC 2.1.2.2). Catalysed by phosphoribosylamine--glycine ligase / phosphoribosylglycinamide formyltransferase / phosphoribosylformylglycinamidine cyclo-ligase: Gart.
  Folate <=> Tetrahydrofolate. Tetrahydrofolate + 2 NADP+ <=> Folate + 2 NADPH + 2 H+ (R00940, EC 1.5.1.3). Catalysed by dihydrofolate reductase: Dhfr.
  Dihydrofolate <=> Folate. Dihydrofolate + NADP+ <=> Folate + NADPH + H+ (R02236, EC 1.5.1.3). Catalysed by dihydrofolate reductase: Dhfr.
  Methanethiol <=> Hydrogen sulfide. Methanethiol + Oxygen + H2O <=> Hydrogen sulfide + Formaldehyde + Hydrogen peroxide (R01851, EC 1.8.3.4). Catalysed by methanethiol oxidase: 139761986.
  AMP <=> Adenosine. ATP + Adenosine <=> ADP + AMP (R00185, EC 2.7.1.20). Catalysed by adenosine kinase: 139746262, Adk2 (139759655).
  Adenosine <=> Adenine. Adenosine + Orthophosphate <=> Adenine + alpha-D-Ribose 1-phosphate (R01561, EC 2.4.2.1). Catalysed by purine-nucleoside phosphorylase: 139762897.
  AMP <=> Adenine. AMP + Diphosphate <=> Adenine + 5-Phospho-alpha-D-ribose 1-diphosphate (R00190, EC 2.4.2.7). Catalysed by adenine phosphoribosyltransferase: 139753280.
  P1,P4-Bis(5'-adenosyl)tetraphosphate <=> ATP. P1,P4-Bis(5'-adenosyl)tetraphosphate + H2O <=> ATP + AMP (R00184, EC 3.6.1.17). Catalysed by bis(5'-nucleosidyl)-tetraphosphatase: Datp (139757082).
  ATP <=> AMP. ATP + H2O <=> AMP + Diphosphate (R00087, EC 3.6.1.9). Catalysed by ectonucleotide pyrophosphatase/phosphodiesterase family member 1/3: 139759181, 139763852.
  ATP <=> 3',5'-Cyclic AMP. ATP <=> 3',5'-Cyclic AMP + Diphosphate (R00089, EC 4.6.1.1). Catalysed by adenylate cyclase: 139764548; adenylate cyclase 1: 139750214; adenylate cyclase 2: 139748349; adenylate cyclase 3: Ac3; adenylate cyclase 5: 139746556; adenylate cyclase 9: Ac13E.
  3',5'-Cyclic AMP <=> AMP. 3',5'-Cyclic AMP + H2O <=> AMP (R00191, EC 3.1.4.17, 3.1.4.53). Catalysed by cAMP-specific phosphodiesterase 4: dnc (139749052); dual 3',5'-cyclic-AMP and -GMP phosphodiesterase 11: 139753804, Pde11; calcium/calmodulin-dependent 3',5'-cyclic nucleotide phosphodiesterase: 139754527; cGMP-dependent 3',5'-cyclic phosphodiesterase: 139763972; high affinity cAMP-specific and IBMX-insensitive 3',5'-cyclic phosphodiesterase 8: Pde8 (139749627); cAMP and cAMP-inhibited cGMP 3',5'-cyclic phosphodiesterase 10: 139760814; cGMP-inhibited 3',5'-cyclic phosphodiesterase A: 139763285.
  dATP <=> dADP. dATP + Pyruvate <=> dADP + Phosphoenolpyruvate (R01138, EC 2.7.1.40). Catalysed by pyruvate kinase: 139746480.
  dADP <=> dAMP. ATP + dAMP <=> ADP + dADP (R01547, EC 2.7.4.3). Catalysed by adenylate kinase: Ak6.
  dAMP <=> Deoxyadenosine. dAMP + H2O <=> Deoxyadenosine + Orthophosphate (R02088, EC 3.1.3.5, 3.1.3.89). Catalysed by 5'-nucleotidase: Nt5b; 5'-deoxynucleotidase: 139760190; 5'-nucleotidase: 139767460.
  Deoxyadenosine <=> Deoxyinosine. Deoxyadenosine + H2O <=> Deoxyinosine + Ammonia (R02556, EC 3.5.4.4). Catalysed by adenosine deaminase: 139752045; adenosine deaminase CECR1: 139765014.
  Deoxyadenosine <=> Adenine. Deoxyadenosine + Orthophosphate <=> Adenine + 2-Deoxy-D-ribose 1-phosphate (R02557, EC 2.4.2.1). Catalysed by purine-nucleoside phosphorylase: 139762897.
  dAMP <=> Deoxyadenosine. ATP + Deoxyadenosine <=> ADP + dAMP (R02089, EC 2.7.1.145). Catalysed by deoxynucleoside kinase: 139765066.
  Sulfite <=> Sulfate. Sulfite + Oxygen + H2O <=> Sulfate + Hydrogen peroxide (R00533, EC 1.8.3.1). Catalysed by sulfite oxidase: shop (139761988).
  Hydrogen sulfide <=> S-Sulfanylglutathione. Hydrogen sulfide + Glutathione + Quinone <=> S-Sulfanylglutathione + Hydroquinone (R11929, EC 1.8.5.8). Catalysed by eukaryotic sulfide quinone oxidoreductase: Sqor (139749176).
  S-Sulfanylglutathione <=> Sulfite. S-Sulfanylglutathione + Oxygen + H2O <=> Glutathione + Sulfite (R08678, EC 1.13.11.18). Catalysed by sulfur dioxygenase: 139753196.
  Cob(I)yrinate a,c diamide <=> Adenosyl cobyrinate a,c diamide. Cob(I)yrinate a,c diamide + ATP <=> Adenosyl cobyrinate a,c diamide + Triphosphate (R05220, EC 2.5.1.17). Catalysed by cob(I)alamin adenosyltransferase: 139753358.
  1-(5'-Phosphoribosyl)-5-amino-4-imidazolecarboxamide <=> 5-Amino-4-imidazolecarboxyamide. 1-(5'-Phosphoribosyl)-5-amino-4-imidazolecarboxamide + Diphosphate <=> 5-Amino-4-imidazolecarboxyamide + 5-Phospho-alpha-D-ribose 1-diphosphate (R04378, EC 2.4.2.7). Catalysed by adenine phosphoribosyltransferase: 139753280.
  Hypoxanthine <=> Deoxyinosine. Deoxyinosine + Orthophosphate <=> Hypoxanthine + 2-Deoxy-D-ribose 1-phosphate (R02748, EC 2.4.2.1). Catalysed by purine-nucleoside phosphorylase: 139762897.
  IMP <=> Hypoxanthine. IMP + Diphosphate <=> Hypoxanthine + 5-Phospho-alpha-D-ribose 1-diphosphate (R01132, EC 2.4.2.8). Catalysed by hypoxanthine phosphoribosyltransferase: 139755510.
  IMP <=> GMP. IMP + Ammonia + NADP+ <=> GMP + NADPH + H+ (R01134, EC 1.7.1.7). Catalysed by GMP reductase: 139760490.
  Dimethylallyl diphosphate <=> tRNA containing 6-isopentenyladenosine. Dimethylallyl diphosphate + tRNA adenine <=> Diphosphate + tRNA containing 6-isopentenyladenosine (R01122, EC 2.5.1.75). Catalysed by tRNA dimethylallyltransferase: 139758331.
  3-Methyl-2-oxobutanoic acid <=> [Dihydrolipoyllysine-residue (2-methylpropanoyl)transferase] S-(2-methylpropanoyl)dihydrolipoyllysine. 3-Methyl-2-oxobutanoic acid + Enzyme N6-(lipoyl)lysine <=> [Dihydrolipoyllysine-residue (2-methylpropanoyl)transferase] S-(2-methylpropanoyl)dihydrolipoyllysine + CO2 (R01701, EC 1.2.4.4). Catalysed by 2-oxoisovalerate dehydrogenase E1 component subunit alpha: BckdhA; 2-oxoisovalerate dehydrogenase E1 component subunit beta: BckdhB.
  2-Oxobutanoate <=> 2-(alpha-Hydroxypropyl)thiamine diphosphate. 2-Oxobutanoate + Thiamin diphosphate <=> 2-(alpha-Hydroxypropyl)thiamine diphosphate + CO2 (R10996, EC 1.2.4.4). Catalysed by 2-oxoisovalerate dehydrogenase E1 component subunit alpha: BckdhA; 2-oxoisovalerate dehydrogenase E1 component subunit beta: BckdhB.
  2-(alpha-Hydroxypropyl)thiamine diphosphate <=> Enzyme N6-(S-propyldihydrolipoyl)lysine. 2-(alpha-Hydroxypropyl)thiamine diphosphate + Enzyme N6-(lipoyl)lysine <=> Enzyme N6-(S-propyldihydrolipoyl)lysine + Thiamin diphosphate (R10997, EC 1.2.4.4). Catalysed by 2-oxoisovalerate dehydrogenase E1 component subunit alpha: BckdhA; 2-oxoisovalerate dehydrogenase E1 component subunit beta: BckdhB.
  (S)-3-Methyl-2-oxopentanoic acid <=> [Dihydrolipoyllysine-residue (2-methylpropanoyl)transferase] S-(2-methylbutanoyl)dihydrolipoyllysine. (S)-3-Methyl-2-oxopentanoic acid + Enzyme N6-(lipoyl)lysine <=> [Dihydrolipoyllysine-residue (2-methylpropanoyl)transferase] S-(2-methylbutanoyl)dihydrolipoyllysine + CO2 (R04225, EC 1.2.4.4). Catalysed by 2-oxoisovalerate dehydrogenase E1 component subunit alpha: BckdhA; 2-oxoisovalerate dehydrogenase E1 component subunit beta: BckdhB.
  (S)-2-Methylbutanoyl-CoA <=> [Dihydrolipoyllysine-residue (2-methylpropanoyl)transferase] S-(2-methylbutanoyl)dihydrolipoyllysine. (S)-2-Methylbutanoyl-CoA + Enzyme N6-(dihydrolipoyl)lysine <=> CoA + [Dihydrolipoyllysine-residue (2-methylpropanoyl)transferase] S-(2-methylbutanoyl)dihydrolipoyllysine (R03174, EC 2.3.1.168). Catalysed by 2-oxoisovalerate dehydrogenase E2 component (dihydrolipoyl transacylase): Dbct.
  alpha-D-Glucose <=> D-Fructose (R00878, EC 5.3.1.5). Catalysed by xylose isomerase: 139760052.
  D-Fructose <=> D-Fructose 6-phosphate. ATP + D-Fructose <=> ADP + D-Fructose 6-phosphate (R00760, EC 2.7.1.1). Catalysed by hexokinase: Hex-A, 139759756.
  alpha-D-Glucose <=> beta-D-Glucose (R01602, EC 5.1.3.3). Catalysed by aldose 1-epimerase: 139760265.
  beta-D-Glucose <=> beta-D-Glucose 6-phosphate. ATP + beta-D-Glucose <=> ADP + beta-D-Glucose 6-phosphate (R01600, EC 2.7.1.1). Catalysed by hexokinase: Hex-A, 139759756.
  beta-D-Glucose <=> beta-D-Glucose 6-phosphate. beta-D-Glucose + ADP <=> beta-D-Glucose 6-phosphate + AMP (R09086, EC 2.7.1.147). Catalysed by ADP-dependent glucokinase: 139746510.
  alpha-D-Glucose <=> Dextrin. Dextrin + H2O <=> D-Glucose + Dextrin (R01791, EC 3.2.1.3). Catalysed by maltase-glucoamylase: 139756360.
  (Man)1 (Ser/Thr)1 <=> (GlcNAc)1 (Man)1 (Ser/Thr)1. UDP-N-acetyl-D-glucosamine + G13027 <=> UDP + G13026 (R07619, EC 2.4.1.-). Catalysed by beta-1,2-N-acetylglucosaminyltransferase: 139749121, 139755353.
  CTP <=> CMP. CTP + H2O <=> CMP + Diphosphate (R00515, EC 3.6.1.9). Catalysed by ectonucleotide pyrophosphatase/phosphodiesterase family member 1/3: 139759181, 139763852.
  CMP <=> Cytidine. CMP + H2O <=> Cytidine + Orthophosphate (R00511, EC 3.1.3.5). Catalysed by 5'-nucleotidase: Nt5b; 5'-nucleotidase: 139767460.
  Malonate <=> Malonyl-CoA. ATP + Malonate + CoA <=> AMP + Diphosphate + Malonyl-CoA (R12300, EC 6.2.1.76, 6.2.1.-). Catalysed by malonyl-CoA/methylmalonyl-CoA synthetase: Acsf3.
  Uracil <=> Pseudouridine 5'-phosphate. Uracil + D-Ribose 5-phosphate <=> Pseudouridine 5'-phosphate + H2O (R01055, EC 4.2.1.70). Catalysed by pseudouridylate synthase / pseudouridine kinase: 139748085.
  CMP <=> Cytidine. ATP + Cytidine <=> ADP + CMP (R00513, EC 2.7.1.48). Catalysed by uridine kinase: l(2)k01209 (139754222), Uck (139757057).
  CMP <=> Cytidine. UTP + Cytidine <=> UDP + CMP (R00516). Catalysed by uridine kinase: l(2)k01209, Uck.
  CMP <=> Cytidine. GTP + Cytidine <=> GDP + CMP (R00517, EC 2.7.1.48). Catalysed by uridine kinase: l(2)k01209, Uck.
  CMP <=> Cytidine. dATP + Cytidine <=> dADP + CMP (R01548). Catalysed by uridine kinase: l(2)k01209, Uck.
  CMP <=> Cytidine. dGTP + Cytidine <=> dGDP + CMP (R02091). Catalysed by uridine kinase: l(2)k01209, Uck.
  CMP <=> Cytidine. dCTP + Cytidine <=> dCDP + CMP (R02371). Catalysed by uridine kinase: l(2)k01209, Uck.
  CMP <=> Cytidine. dUTP + Cytidine <=> dUDP + CMP (R02372). Catalysed by uridine kinase: l(2)k01209, Uck.
  CDP <=> CMP. ATP + CMP <=> ADP + CDP (R00512, EC 2.7.4.14). Catalysed by UMP-CMP kinase: Cmpk.
  dCTP <=> dCMP. dCTP + H2O <=> dCMP + Diphosphate (R01668, EC 3.6.1.12). Catalysed by dCTP diphosphatase: 139751918.
  dUDP <=> dUMP. ATP + dUMP <=> ADP + dUDP (R02098, EC 2.7.4.9). Catalysed by dTMP kinase: 139762020.
  D-Proline <=> 1-Pyrroline-2-carboxylate. D-Proline + Oxygen <=> 1-Pyrroline-2-carboxylate + Hydrogen peroxide (R02894, EC 1.4.3.3). Catalysed by D-amino-acid oxidase: Daao2.
  D-Serine <=> Pyruvate. D-Serine <=> Pyruvate + Ammonia (R00221, EC 4.3.1.18). Catalysed by D-serine ammonia-lyase: 139747287.
  L-Serine <=> L-Cysteine. L-Serine + Hydrogen sulfide <=> L-Cysteine + H2O (R00891, EC 4.2.1.22). Catalysed by cystathionine beta-synthase: Cbs.
  L-Serine <=> 5,10-Methylenetetrahydromethanopterin. L-Serine + 5,6,7,8-Tetrahydromethanopterin <=> 5,10-Methylenetetrahydromethanopterin + Glycine + H2O (R09099, EC 2.1.2.1). Catalysed by glycine hydroxymethyltransferase: 139747283, Shmt.
  UDP-N-acetyl-alpha-D-glucosamine <=> Chitin. UDP-N-acetyl-alpha-D-glucosamine + Chitin <=> UDP + Chitin (R02335, EC 2.4.1.16). Catalysed by chitin synthase: kkv (139766314).
  Chitobiose <=> N-Acetyl-D-glucosamine. Chitobiose + H2O <=> 2 N-Acetyl-D-glucosamine (R00022, EC 3.2.1.52). Catalysed by hexosaminidase: 139756082, 139758076, 139763676.
  Uroporphyrinogen I <=> Coproporphyrinogen I. Uroporphyrinogen I <=> Coproporphyrinogen I + 4 CO2 (R04972, EC 4.1.1.37). Catalysed by uroporphyrinogen decarboxylase: Urod.
  Chlorophyllide <=> Chlorophyll a. Chlorophyll a + H2O <=> Chlorophyllide + Phytol (R05618, EC 3.1.1.14). Catalysed by chlorophyllase: 139761887.
  Heme <=> Cytochrome c. Cytochrome c <=> Apocytochrome c + Heme (R02480, EC 4.4.1.17). Catalysed by cytochrome c heme-lyase: Cchl (139766290).
  Heme <=> Heme O. Heme + H2O + trans,trans-Farnesyl diphosphate <=> Heme O + Diphosphate (R07411, EC 2.5.1.141). Catalysed by heme o synthase: Cox10 (139766334).
  Heme O <=> Heme A. Heme O + H2O + 2 Acceptor <=> Heme A + 2 Reduced acceptor (R07412, EC 1.17.99.9). Catalysed by heme a synthase: 139748155.
  Hydroxyproline <=> L-1-Pyrroline-3-hydroxy-5-carboxylate. Hydroxyproline + NAD+ <=> L-1-Pyrroline-3-hydroxy-5-carboxylate + NADH + H+ (R03291, EC 1.5.1.2). Catalysed by pyrroline-5-carboxylate reductase: 139748006.
  Hydroxyproline <=> L-1-Pyrroline-3-hydroxy-5-carboxylate. Hydroxyproline + NADP+ <=> L-1-Pyrroline-3-hydroxy-5-carboxylate + NADPH + H+ (R03293, EC 1.5.1.2). Catalysed by pyrroline-5-carboxylate reductase: 139748006.
  Hydroxyproline <=> L-1-Pyrroline-3-hydroxy-5-carboxylate. Hydroxyproline + Quinone <=> L-1-Pyrroline-3-hydroxy-5-carboxylate + Hydroquinone (R03295, EC 1.5.5.3). Catalysed by hydroxyproline dehydrogenase: 139753767.
  alpha-D-Ribose 1-phosphate <=> D-Ribose 5-phosphate (R01057, EC 5.4.2.2, 5.4.2.7). Catalysed by phosphoglucomutase: Pgm1, 139757386; phosphoglucomutase / phosphopentomutase: Pgm2a.
  UMP <=> UTP. UTP + H2O <=> UMP + Diphosphate (R00662, EC 3.6.1.9). Catalysed by ectonucleotide pyrophosphatase/phosphodiesterase family member 1/3: 139759181, 139763852.
  UMP <=> Uridine. UMP + H2O <=> Uridine + Orthophosphate (R00963, EC 3.1.3.5). Catalysed by 5'-nucleotidase: Nt5b; 5'-nucleotidase: 139767460.
  UMP <=> Uridine. UTP + Uridine <=> UDP + UMP (R00967). Catalysed by uridine kinase: l(2)k01209, Uck.
  UMP <=> Uridine. GTP + Uridine <=> GDP + UMP (R00968, EC 2.7.1.48). Catalysed by uridine kinase: l(2)k01209, Uck.
  UMP <=> Uridine. ITP + Uridine <=> IDP + UMP (R00970). Catalysed by uridine kinase: l(2)k01209, Uck.

This pathway is Metabolic pathways - Panulirus ornatus (ornate spiny lobster).
KEGG pathway porn01100
